Path2Models BMID000000141773: D-Alanine metabolism
Organism: Leifsonia xyli subsp. xyli (strain CTCB07)
2 reactions and 4 genes.
The model assigns no subsystems; reactions are grouped by the KEGG pathway of their KEGG reaction, so a group may be only a fragment of its pathway. Arrows are two-way because the pipeline did not curate directions.

reaction | equation | compartment | EC | gene rule | PMID
D-alanine:D-alanine ligase (ADP-forming) | H(+) + D-alanyl-D-alanine + ADP + phosphate <-> 2 D-alanine zwitterion + ATP | intracellular | 6.3.2.4 | Lxx09710 | -
alanine racemase | D-alanine zwitterion <-> L-alanine zwitterion | intracellular | 5.1.1.1 | Lxx10330 or Lxx10340 or Lxx19950 | -